# Vancomycin resistance - Enterobacter cloacae ECNIH4
KEGG pathway ecln01502
Organism: Enterobacter cloacae ECNIH4 (Prokaryotes > Bacteria > Enterobacteria > Enterobacter)
Projected from a reference pathway through KEGG orthologs, so not all of it need apply to this organism.
Class: Human Diseases > Drug resistance: antimicrobial

Genes
  ECNIH4_11445: D-alanyl-D-alanine dipeptidase [K08641; EC 3.4.13.22]
  ddl (ECNIH4_19130): D-alanine--D-alanine ligase [K01921; EC 6.3.2.4]
  ECNIH4_17865: D-alanine--D-alanine ligase [K01921; EC 6.3.2.4]
  ECNIH4_09625: alanine racemase [K01775; EC 5.1.1.1]
  murF (ECNIH4_19160): UDP-N-acetylmuramoyl-tripeptide--D-alanyl-D-alanine ligase [K01929; EC 6.3.2.10]
  mraY (ECNIH4_19155): phospho-N-acetylmuramoyl-pentapeptide-transferase [K01000; EC 2.7.8.13]
  murG (ECNIH4_19140): UDP-diphospho-muramoylpentapeptide beta-N-acetylglucosaminyltransferase [K02563; EC 2.4.1.227]
